blankName (saracardoso/Metabolic_Models): Butanoate metabolism
Organism: Homo sapiens
7 reactions and 18 genes.

reaction | equation | compartment | EC | gene rule | PMID
MAR01436 | acetoacetate + ATP + CoA → acetoacetyl-CoA + AMP + PPi | cytosol | 6.2.1.16 | AACS | 4073493 Closed in the default model.
MAR01434 | acetoacetyl-CoA + CoA → 2 acetyl-CoA | cytosol | 2.3.1.9 | ACAT2 | 10064897, 10806397, 1121274, 11330060, 15733928, 1679347, 16927236, 17236799, 1735445, 1979337, 3194209, 6131897, 6378901, 7911016, 8241273 Closed in the default model.
MAR03163 | butyryl-CoA + FAD → crotonyl-CoA + FADH2 | mitochondria | 1.3.99.3 | ACAD10 or ACADM or ACADS or ACAD8 or ACAD9 or ACADSB or ACAD11 | 13295225, 3597357 Closed in the default model.
MAR07709 | (R)-3-hydroxybutanoyl-CoA ⇌ crotonyl-CoA + H2O | mitochondria | 4.2.1.55 | ECHDC2 | -
MAR04461 | (R)-3-hydroxybutanoate + NAD+ ⇌ acetoacetate + H+ + NADH | mitochondria | 1.1.1.30 | BDH1 or BDH2 | 1639787, 3355176, 3705199, 475768, 719045, 7686368, 8608144, 8679568
MAR04604 | acetoacetyl-CoA + acetyl-CoA + H2O → CoA + H+ + HMG-CoA | peroxisome | 2.3.3.10 | HMGCS1 | 11087424, 11108725, 1358203, 7893153
MAR05351 | 2-hydroxybutyrate + NAD+ ⇌ 2-oxobutyrate + H+ + NADH | cytosol | 1.1.1.27 | LDHB or UEVLD or LDHC or LDHAL6A or LDHAL6B | -

Genes: ACAT2, AACS, ACAD10, ACADM, ACADS, ACAD8, ACAD9, ACADSB, ACAD11, BDH1, BDH2, HMGCS1, LDHB, UEVLD, LDHC, LDHAL6A, LDHAL6B, ECHDC2